NAD metabolism in Haemophilus parahaemolyticus G321
Subsystem of AGORA2 Haemophilus parahaemolyticus G321, a genome-scale metabolic model of Haemophilus parahaemolyticus G321, version 2.01. It holds 12 reactions and 6 genes.
Reactions are grouped by the subsystem they have in other AGORA2 strains.

1. NAD Kinase, EC 2.7.1.23
   ATP + NAD+ => ADP + H+ + NADP+  (cytoplasm)
   Genes: BN1185_RS05580

2. NAD kinase (dTTP), EC 2.7.1.23
   dTTP + NAD+ => dTDP + H+ + NADP+  (cytoplasm)
   Genes: BN1185_RS05580

3. nicotinamide-nucleotide adenylyltransferase, EC 2.7.7.1, 2.7.7.18
   ATP + H+ + NMN => NAD+ + Diphosphate  (cytoplasm)
   Genes: BN1185_RS03145

4. NMN phosphatase, EC 3.1.3.2
   ADP + H+ + NMN => ATP + N-Ribosylnicotinamide  (cytoplasm)
   Genes: BN1185_RS03145

5. Purine-Nucleoside Phosphorylase, EC 2.4.2.-, 2.4.2.1
   phosphate + N-Ribosylnicotinamide <=> H+ + Nicotinamide + alpha-D-Ribose 1-phosphate  (cytoplasm)
   Genes: BN1185_RS02445

6. nucleotide phosphatase, EC 2.4.2.1
   H+ + Nicotinate + alpha-D-Ribose 1-phosphate <=> Nicotinate D-ribonucleoside + phosphate  (cytoplasm)
   Genes: BN1185_RS02445

7. NAD(P) transhydrogenase (B-specific), EC 1.6.1.1
   NAD+ + NADPH <=> NADH + NADP+  (cytoplasm)
   Genes: BN1185_RS04690 or BN1185_RS04695

8. NAD Synthase (Glutamine-Hydrolysing), EC 6.3.5.1
   ATP + Deamino-NAD+ + L-glutamine + H2O => AMP + L-glutamate + H+ + NAD+ + Diphosphate  (cytoplasm)

9. NAPRTase, EC 2.4.2.11
   H+ + Nicotinate + 5-Phospho-alpha-D-ribose 1-diphosphate => Nicotinate D-ribonucleotide + Diphosphate  (cytoplasm)

10. Nicotinate-Nucleotide Adenylyltransferase, EC 2.7.7.1, 2.7.7.18
   ATP + H+ + Nicotinate D-ribonucleotide => Deamino-NAD+ + Diphosphate  (cytoplasm)

11. Nicotinate-nucleotide dimethylbenzimidazole phosphoribosyltransferase, EC 2.4.2.21
   5,6-Dimethylbenzimidazole + Nicotinate D-ribonucleotide => N1-(5-Phospho-alpha-D-ribosyl)-5,6-dimethylbenzimidazole + H+ + Nicotinate  (cytoplasm)

12. Nicotinate D-Ribonucleotide Phosphohydrolase, EC 3.1.3.-, 3.1.3.5
   H2O + Nicotinate D-ribonucleotide => Nicotinate D-ribonucleoside + phosphate  (cytoplasm)
   Genes: BN1185_RS08630

Genes: BN1185_RS05580, BN1185_RS03145, BN1185_RS02445, BN1185_RS08630, BN1185_RS04690, BN1185_RS04695